Degradation of aromatic compounds - Desulfosarcina ovata subsp. sediminis
KEGG pathway dov01220
Organism: Desulfosarcina ovata subsp. sediminis (Prokaryotes > Bacteria > Thermodesulfobacteriota > Desulfosarcina)
Derived from the reference map by orthology, which does not show that the pathway is active here.
Class: Pathway map

Microorganisms are known to be capable of degrading diverse chemical substances including man-made chemicals in the environment that are mostly aromatic compounds. This diagram illustrates combination patterns of reaction modules for biodegradation of aromatic compounds, consisting of three main types of ring dihydroxylation modules, followed by meta- or ortho-cleavage modules, together with an optional preprocessing module for converting methyl group to carboxyl group on the aromatic ring.

Toluene degradation, anaerobic, toluene => benzoyl-CoA (module M00418, complete in this genome)
(1) Toluene => Benzylsuccinate. Toluene + Fumarate <=> Benzylsuccinate (R05598, EC 4.1.99.11). Catalysed by benzylsuccinate synthase alpha subunit: DSCO28_00220, DSCO28_15650, pflD_2 (DSCO28_65240).
(2) Benzylsuccinate => Benzylsuccinyl-CoA. Benzylsuccinate + Succinyl-CoA <=> Benzylsuccinyl-CoA + Succinate (R05588, EC 2.8.3.15). Catalysed by benzylsuccinate CoA-transferase BbsE subunit: smtA (DSCO28_00300), DSCO28_65720; benzylsuccinate CoA-transferase BbsF subunit: DSCO28_65710.
(3) Benzylsuccinyl-CoA => E-Phenylitaconyl-CoA. Benzylsuccinyl-CoA + 2 Electron-transferring flavoprotein <=> E-Phenylitaconyl-CoA + 2 Reduced electron-transferring flavoprotein (R05584, EC 1.3.8.3). Catalysed by (R)-benzylsuccinyl-CoA dehydrogenase: DSCO28_00320.
(4) E-Phenylitaconyl-CoA => (2S)-[(R)-Hydroxy(phenyl)methyl]succinyl-CoA. E-Phenylitaconyl-CoA + H2O <=> (2S)-[(R)-Hydroxy(phenyl)methyl]succinyl-CoA (R05599, EC 4.2.1.180). Catalysed by (E)-benzylidenesuccinyl-CoA hydratase: DSCO28_00450, crt_1 (DSCO28_15530), DSCO28_65690.
(5) (2S)-[(R)-Hydroxy(phenyl)methyl]succinyl-CoA => (S)-2-Benzoylsuccinyl-CoA. (2S)-[(R)-Hydroxy(phenyl)methyl]succinyl-CoA + NAD+ <=> (S)-2-Benzoylsuccinyl-CoA + NADH + H+ (R05575, EC 1.1.1.429). Catalysed by (2S)-[(R)-hydroxy(phenyl)methyl]-succinyl-CoA dehydrogenase BbsC subunit: fabG_6 (DSCO28_65740); (2S)-[(R)-hydroxy(phenyl)methyl]-succinyl-CoA dehydrogenase BbsD subunit: fabG_2 (DSCO28_00290).
(6) (S)-2-Benzoylsuccinyl-CoA => Benzoyl-CoA. (S)-2-Benzoylsuccinyl-CoA + CoA <=> Benzoyl-CoA + Succinyl-CoA (R05587, EC 2.3.1.310). Catalysed by benzoylsuccinyl-CoA thiolase BbsA subunit: DSCO28_65760; benzoylsuccinyl-CoA thiolase BbsB subunit: DSCO28_00270, DSCO28_65750.

Benzoyl-CoA degradation, benzoyl-CoA => 3-hydroxypimeloyl-CoA (module M00541, partly present)
(1) Benzoyl-CoA => Cyclohexa-1,5-diene-1-carbonyl-CoA. Benzoyl-CoA + Reduced ferredoxin + 2 ATP + 2 H2O <=> Cyclohexa-1,5-diene-1-carbonyl-CoA + Oxidized ferredoxin + 2 Orthophosphate + 2 ADP (R02451, EC 1.3.7.8). Catalysed by benzoyl-CoA reductase subunit C: hadC (DSCO28_15710); benzoyl-CoA reductase subunit B: DSCO28_15720. Alternatively: Benzoyl-CoA + Reduced acceptor <=> Cyclohexa-1,5-diene-1-carbonyl-CoA + Acceptor (R10961, EC 1.3.-.-). Catalysed by benzoyl-CoA reductase subunit BamB: DSCO28_20210.
(2) Cyclohexa-1,5-diene-1-carbonyl-CoA => 6-Hydroxycyclohex-1-ene-1-carbonyl-CoA. Cyclohexa-1,5-diene-1-carbonyl-CoA + H2O <=> 6-Hydroxycyclohex-1-ene-1-carbonyl-CoA (R05597, EC 4.2.1.100). Catalysed by cyclohexa-1,5-dienecarbonyl-CoA hydratase: DSCO28_67900.
(3) 6-Hydroxycyclohex-1-ene-1-carbonyl-CoA => 6-Oxocyclohex-1-ene-1-carbonyl-CoA. 6-Hydroxycyclohex-1-ene-1-carbonyl-CoA + NAD+ <=> 6-Oxocyclohex-1-ene-1-carbonyl-CoA + NADH + H+ (R05581, EC 1.1.1.368). Catalysed by 6-hydroxycyclohex-1-ene-1-carbonyl-CoA dehydrogenase: DSCO28_32420, DSCO28_67890.
(4) 6-Oxocyclohex-1-ene-1-carbonyl-CoA => 3-Hydroxypimeloyl-CoA. 6-Oxocyclohex-1-ene-1-carbonyl-CoA + 2 H2O <=> 3-Hydroxypimeloyl-CoA (R05594, EC 3.7.1.21). Catalysed by 6-oxocyclohex-1-ene-carbonyl-CoA hydrolase: DSCO28_32430, DSCO28_67880.

Further reactions
2-Oxo-2,3-dihydrofuran-5-acetate => 3-Oxoadipate. 2-Oxo-2,3-dihydrofuran-5-acetate + H2O <=> 3-Oxoadipate (R02991, EC 3.1.1.24). Catalysed by 3-oxoadipate enol-lactonase: DSCO28_26370, DSCO28_53380.
2-Hydroxycyclohexane-1-carbonyl-CoA => 2-Oxocyclohexane-1-carbonyl-CoA. 2-Hydroxycyclohexane-1-carbonyl-CoA + NAD+ <=> 2-Oxocyclohexane-1-carbonyl-CoA + NADH + H+ (R05582, EC 1.1.1.-). Catalysed by 2-hydroxycyclohexanecarboxyl-CoA dehydrogenase: DSCO28_15420, DSCO28_25930, DSCO28_25960, DSCO28_47460.
2-Carboxy-2,5-dihydro-5-oxofuran-2-acetate => 2-Oxo-2,3-dihydrofuran-5-acetate. 2-Carboxy-2,5-dihydro-5-oxofuran-2-acetate <=> 2-Oxo-2,3-dihydrofuran-5-acetate + CO2 (R03470, EC 4.1.1.44). Catalysed by 4-carboxymuconolactone decarboxylase: DSCO28_61380.
Phenol => 4-Hydroxybenzoate. 4-Hydroxybenzoate <=> Phenol + CO2 (R01238, EC 4.1.1.61). Catalysed by flavin prenyltransferase: ubiX_1 (DSCO28_49090), ubiX_2 (DSCO28_53370).
1-Hydroxymethylnaphthalene => 1-Naphthaldehyde. 1-Hydroxymethylnaphthalene + NAD+ <=> 1-Naphthaldehyde + NADH + H+ (R06917, EC 1.1.1.1). Catalysed by alcohol dehydrogenase, propanol-preferring: DSCO28_52770; alcohol dehydrogenase: DSCO28_62930.
(2-Naphthyl)methanol => 2-Naphthaldehyde. (2-Naphthyl)methanol + NAD+ <=> 2-Naphthaldehyde + NADH + H+ (R06927, EC 1.1.1.1). Catalysed by alcohol dehydrogenase, propanol-preferring: DSCO28_52770; alcohol dehydrogenase: DSCO28_62930.

Other genes on the map
DSCO28_00210: hypothetical protein [K29040; EC 4.1.99.11]
DSCO28_65250: hypothetical protein [K29040; EC 4.1.99.11]
DSCO28_00230: hypothetical protein [K29041; EC 4.1.99.11]
DSCO28_65230: hypothetical protein [K29041; EC 4.1.99.11]

Modules complete in this genome
Toluene degradation, anaerobic, toluene => benzoyl-CoA (M00418)
